One subsystem of AGORA2 Streptococcus agalactiae CCUG 37738, a genome-scale metabolic model of Streptococcus agalactiae CCUG 37738, version 2.01: 4 reactions and 9 genes.

1. Adenine Phosphoribosyltransferase, EC 2.4.2.7, 2.4.2.8
   Adenine + 5-Phospho-alpha-D-ribose 1-diphosphate => AMP + Diphosphate  (cytosol)
   Genes: SAG0061_RS111505 or QOR44_RS06015 [WP_000365343.1]

2. Guanine Phosphoribosyltransferase, EC 2.4.2.22, 2.4.2.7, 2.4.2.8
   Guanine + 5-Phospho-alpha-D-ribose 1-diphosphate => GMP + Diphosphate  (cytosol)
   Genes: hpt [WP_000892188.1] or SAG0061_RS111330

3. Hypoxanthine Phosphoribosyltransferase (Hypoxanthine), EC 2.4.2.8
   Hypoxanthine + 5-Phospho-alpha-D-ribose 1-diphosphate => IMP + Diphosphate  (cytosol)
   Genes: SAG0061_RS111330 or hpt [WP_000892188.1]

4. uracil phosphoribosyltransferase, EC 2.4.2.9
   5-Phospho-alpha-D-ribose 1-diphosphate + uracil => Diphosphate + UMP  (cytosol)
   Genes: SAG0061_RS117335 and (WP_000103845.1 or QOR44_RS02145 [WP_000156042.1] or SAG0061_RS117805 or upp [WP_000514490.1] or SAG0061_RS117335)

Genes: SAG0061_RS111505, QOR44_RS06015, hpt, SAG0061_RS111330, SAG0061_RS117335, WP_000103845.1, QOR44_RS02145, SAG0061_RS117805, upp

Subsystem: Nucleotide salvage pathway